Inositol phosphate metabolism in Vreelandella stevensii S18214
Subsystem of 1177117.3 (emmamglass/ProbioticsAndWomensHealth), a genome-scale metabolic model of Vreelandella stevensii S18214. It holds 9 reactions and 16 genes.
The model file names no subsystems; reactions are grouped by the subsystem or pathway that their identifiers have in BiGG, VMH, KEGG or MetaCyc, so a group may be only a fragment of its pathway.
Identifiers like pva:Pvag_pPag10076 are KEGG genes, often of other species, which seem to stand in for this genome's matching genes.

reaction | equation | compartment | EC | gene rule | PMID
D-Chiro-Inositol:Nad+ Oxidoreductase | (+)-chiro-inositol + NAD <-> (2R,3R,4S,5S,6R)-2,3,4,5,6-pentahydroxycyclohexanone + NADH + H+ | cytosol | 1.1.1.18, 1.1.1.369 | pva:Pvag_pPag10076 or egv:EGCR1_01015 or agv:OJF2_43990 or mars:A8C75_14455 | -
2,4,6/3,5-pentahydroxycyclohexanone 2-isomerase | (2R,3R,4S,5S,6R)-2,3,4,5,6-pentahydroxycyclohexanone <-> 2-Inosose | cytosol | 5.3.99.-, 5.3.99.11 | gsn:YC6258_05341 | -
scyllo-inositol:NADP+ oxidoreductase | scyllo-Inositol + NADP <-> NADPH + H+ + 2-Inosose | cytosol | 1.1.1.-, 1.1.1.371 | ami:Amir_6241 or plu:plu2375 | -
2,4,6/3,5-Pentahydroxycyclohexanone hydro-lyase | 2-Inosose -> DKDI + H2O | cytosol | 4.2.1.44 | ica:Intca_0192 or saln:SALB1_3664 or hch:HCH_01158 | -
1D-myo-Inositol 1-phosphate phosphohydrolase | Inositol 1-phosphate + H2O -> Phosphate + L-Inositol | cytosol | 3.1.3.25 | hcs:FF32_10235 or hhh:CLM76_09150 or hhh:CLM76_15645 | -
1D-myo-Inositol 4-phosphate phosphohydrolase | Inositol 4-phosphate + H2O -> Phosphate + L-Inositol | cytosol | 3.1.3.25 | hcs:FF32_10235 or hhh:CLM76_09150 or hhh:CLM76_15645 | -
ATP:5-dehydro-2-deoxy-D-gluconate 6-phosphotransferase | 5-Dehydro-2-deoxy-D-gluconate + ATP <-> DKHP + ADP + H+ | cytosol | 2.7.1.92 | hch:HCH_01160 | -
3D-(3,5/4)-Trihydroxycyclohexane-1,2-Dione Acylhydrolase (Decyclizing) | 5-Deoxy glucuronic acid + H+ -> DKDI + H2O | cytosol | 3.7.1.-, 3.7.1.22 | mars:A8C75_13665 | -
5-Deoxy-Glucuranate Isomerase | 5-Deoxy glucuronic acid <-> DKH | cytosol | 5.3.1.- | hak:KO116_00585 | -